Alanine, aspartate and glutamate metabolism in an organism or community that the file does not name
Subsystem of Model Exported from COBRA Toolbox (emilpaulitz/PCM), a genome-scale metabolic model of an organism or community that the file does not name. It holds 39 reactions and 17 genes.

reaction | equation | compartment | EC | gene rule | PMID
N6-(1,2-dicarboxyethyl)AMP AMP-lyase (fumarate-forming) | adenylo-succinate + 1.82533 prot_G00345 → Adenosine 5-monophosphate + Fumarate | chloroplast | 4.3.2.2 | ATSus_1_1G41520 | -
2-(Nomega-L-arginino)succinate arginine-lyase (fumarate-forming) (reversible) | L-Arginine + 2 H+, proton + Fumarate + 0.00456598 prot_G01383 → N-(L-Arginino)succinate | chloroplast | 4.3.2.1 | ATSus_1_5G19150 | -
2-(Nomega-L-arginino)succinate arginine-lyase (fumarate-forming) | N-(L-Arginino)succinate + 0.00456598 prot_G01383 → L-Arginine + 2 H+, proton + Fumarate | chloroplast | 4.3.2.1 | ATSus_1_5G19150 | -
L-glutamate:NAD+ oxidoreductase (transaminating) | NADH + alpha-Ketoglutarate, 2-Oxoglutarate + Glutamine + H+, proton + 0.80169 prot_G01247 → 2 Glutamate + NAD+ | chloroplast | 1.4.1.14 | ATSus_1_5G52260 | -
L-glutamate:NAD+ oxidoreductase (deaminating) | H2O, water + Glutamate + NAD+ + 0.414779 prot_Q9LV03 → NADH + alpha-Ketoglutarate, 2-Oxoglutarate + H+, proton + Ammonia | chloroplast | 1.4.1.14, 1.4.1.2, 1.4.1.3 | At5g53460 | -
L-glutamate:NADP+ oxidoreductase (transaminating) | NADPH + alpha-Ketoglutarate, 2-Oxoglutarate + Glutamine + H+, proton + 1.33934 prot_G01247 → NADP+ + 2 Glutamate | chloroplast | 1.4.1.13 | ATSus_1_5G52260 | -
L-glutamate:NADP+ oxidoreductase (deaminating) | H2O, water + NADP+ + Glutamate + 0.447505 prot_standard → NADPH + alpha-Ketoglutarate, 2-Oxoglutarate + H+, proton + Ammonia | chloroplast | 1.4.1.13, 1.4.1.3, 1.4.1.4 | - | -
L-glutamate:NAD+ oxidoreductase (deaminating) (reversible) | NADH + alpha-Ketoglutarate, 2-Oxoglutarate + H+, proton + Ammonia + 0.168154 prot_Q9LV03 → H2O, water + Glutamate + NAD+ | chloroplast | 1.4.1.14, 1.4.1.2, 1.4.1.3 | At5g53460 | -
carbon-dioxide:ammonia ligase (ADP-forming,carbamate-phosphorylating) | H2O, water + 2 Adenosine 5-triphosphate + CO2, carbon dioxide + Ammonia + 6.30003 prot_Q42601 → 2 Adenosine 5-diphosphate + Orthophosphate + 3 H+, proton + Carbamoyl phosphate | chloroplast | 6.3.4.16 | At1g29900 | -
L-glutamate:NADP+ oxidoreductase (deaminating) (reversible) | NADPH + alpha-Ketoglutarate, 2-Oxoglutarate + H+, proton + Ammonia + 0.447505 prot_standard → H2O, water + NADP+ + Glutamate | chloroplast | 1.4.1.13, 1.4.1.3, 1.4.1.4 | - | -
L-glutamine amidohydrolase | H2O, water + Glutamine + 2.94757 prot_G00637 → Glutamate + Ammonia | chloroplast | 1.4.7.1, 2.6.1.85, 6.3.4.2, 6.3.5.5 | ATSus_1_2G28100 | -
L-glutamate 1-carboxy-lyase (4-aminobutanoate-forming) | Glutamate + H+, proton + 0.447505 prot_standard → 4-Aminobutanoate + CO2, carbon dioxide | chloroplast | 4.1.1.15 | - | -
4-aminobutanoate:2-oxoglutarate aminotransferase | alpha-Ketoglutarate, 2-Oxoglutarate + H+, proton + 4-Aminobutanoate + 0.447505 prot_standard → Glutamate + Succinate semialdehyde | chloroplast | 2.6.1.19 | - | -
L-Aspartate:2-oxoglutarate aminotransferase (reversible) | Glutamate + Oxaloacetate + 0.0205401 prot_G00542 → alpha-Ketoglutarate, 2-Oxoglutarate + Aspartate | chloroplast | 2.6.1.1 | ATSus_1_2G21910 | -
L-Aspartate:2-oxoglutarate aminotransferase | alpha-Ketoglutarate, 2-Oxoglutarate + Aspartate + 0.0205401 prot_G00542 → Glutamate + Oxaloacetate | chloroplast | 2.6.1.1 | ATSus_1_2G21910 | -
L-Aspartate:2-oxoglutarate aminotransferase (reversible) | Glutamate + Oxaloacetate + 0.0206248 prot_G01072 → alpha-Ketoglutarate, 2-Oxoglutarate + Aspartate | chloroplast | 2.6.1.1 | ATSus_1_4G39200 | -
L-Aspartate:2-oxoglutarate aminotransferase | alpha-Ketoglutarate, 2-Oxoglutarate + Aspartate + 0.0206248 prot_G01072 → Glutamate + Oxaloacetate | chloroplast | 2.6.1.1 | ATSus_1_4G39200 | -
5-phosphoribosylamine:diphosphate phospho-alpha-D-ribosyltransferase (glutamate-amidating) | Diphosphate, Pyrophosphate + Glutamate + 5-phospho-beta-D-ribosylaminium + 0.00689183 prot_G00586 → H2O, water + Glutamine + 5-Phosphoribosyl 1-pyrophosphate | chloroplast | 2.4.2.14 | ATSus_1_2G16630 | -
L-glutamine amidohydrolase | H2O, water + Glutamine + 5.08203 prot_G00594 → Glutamate + Ammonia | chloroplast | 1.4.7.1, 2.6.1.85, 6.3.4.2, 6.3.5.5 | ATSus_1_2G40180 | -
5-phosphoribosylamine:diphosphate phospho-alpha-D-ribosyltransferase (glutamate-amidating) | Diphosphate, Pyrophosphate + Glutamate + 5-phospho-beta-D-ribosylaminium + 0.00679928 prot_G01169 → H2O, water + Glutamine + 5-Phosphoribosyl 1-pyrophosphate | chloroplast | 2.4.2.14 | ATSus_1_4G42090 | -
L-glutamine amidohydrolase | H2O, water + Glutamine + 5.05549 prot_G01445 → Glutamate + Ammonia | chloroplast | 1.4.7.1, 2.6.1.85, 6.3.4.2, 6.3.5.5 | ATSus_1_5G13010 | -
5-phosphoribosylamine:diphosphate phospho-alpha-D-ribosyltransferase (glutamate-amidating) | Diphosphate, Pyrophosphate + Glutamate + 5-phospho-beta-D-ribosylaminium + 0.00647396 prot_G01141 → H2O, water + Glutamine + 5-Phosphoribosyl 1-pyrophosphate | chloroplast | 2.4.2.14 | ATSus_1_4G46080 | -
L-glutamine amidohydrolase | H2O, water + Glutamine + 6.92819 prot_G01247 → Glutamate + Ammonia | chloroplast | 1.4.7.1, 2.6.1.85, 6.3.4.2, 6.3.5.5 | ATSus_1_5G52260 | -
4-aminobutanoate:2-oxoglutarate aminotransferase (reversible) | Glutamate + Succinate semialdehyde + 0.447505 prot_standard → alpha-Ketoglutarate, 2-Oxoglutarate + H+, proton + 4-Aminobutanoate | chloroplast | 2.6.1.19 | - | -
2-oxoglutaramate amidohydrolase | H2O, water + 2-Oxoglutaramate + 0.0577463 prot_Q8RUF8 → alpha-Ketoglutarate, 2-Oxoglutarate + H+, proton + Ammonia | chloroplast | 3.5.1.111, 3.5.1.3 | At5g12040 | -
2-oxosuccinamate amidohydrolase | H2O, water + 2-Oxosuccinamate + 9.74155 prot_Q8RUF8 → Oxaloacetate + H+, proton + Ammonia | chloroplast | 3.5.1.3 | At5g12040 | -
Asp aminotransferase | Oxaloacetate + L-Alanine + 0.104967 prot_G00542 → Pyruvate + Aspartate | chloroplast | 2.6.1.12 | ATSus_1_2G21910 | -
Asp aminotransferase (reversible) | Pyruvate + Aspartate + 0.193004 prot_G00542 → Oxaloacetate + L-Alanine | chloroplast | 2.6.1.12 | ATSus_1_2G21910 | -
Asp aminotransferase | Oxaloacetate + L-Alanine + 0.00607673 prot_G01072 → Pyruvate + Aspartate | chloroplast | 2.6.1.12 | ATSus_1_4G39200 | -
Asp aminotransferase (reversible) | Pyruvate + Aspartate + 0.0139394 prot_G01072 → Oxaloacetate + L-Alanine | chloroplast | 2.6.1.12 | ATSus_1_4G39200 | -
L-Aspartic acid:oxygen oxidoreductase (deaminating) | H2O, water + O2, oxygen + Aspartate + 1.56284 prot_G01284 → Hydrogen peroxide + Oxaloacetate + Ammonia | chloroplast | 1.4.3.16 | ATSus_1_5G22520 | -
L-aspartate:L-glutamine amido-ligase (AMP-forming) | H2O, water + Adenosine 5-triphosphate + Aspartate + Glutamine + 0.447505 prot_standard → Adenosine 5-monophosphate + Diphosphate, Pyrophosphate + Glutamate + H+, proton + L-Asparagine | chloroplast | 6.3.5.4 | - | -
L-asparagine amidohydrolase | H2O, water + L-Asparagine + 0.447505 prot_standard → Aspartate + Ammonia | chloroplast | 3.5.1.1, 3.5.1.38, 3.5.5.4 | - | -
L-Citrulline:L-aspartate ligase (AMP-forming) | Adenosine 5-triphosphate + Aspartate + L-Citrulline + 0.723137 prot_G00998 → Adenosine 5-monophosphate + Diphosphate, Pyrophosphate + N-(L-Arginino)succinate | chloroplast | 6.3.4.5 | ATSus_1_4G31940 | -
succinate-semialdehyde:NAD+ oxidoreductase | H2O, water + Succinate semialdehyde + NAD+ + 0.447505 prot_standard → NADH + Succinate + H+, proton | chloroplast | 1.2.1.16, 1.2.1.24 | - | -
5-phosphoribosylamine:diphosphate phospho-alpha-D-ribosyltransferase (glutamate-amidating) (reversible) | H2O, water + Glutamine + 5-Phosphoribosyl 1-pyrophosphate + 0.00689183 prot_G00586 → Diphosphate, Pyrophosphate + Glutamate + 5-phospho-beta-D-ribosylaminium | chloroplast | 2.4.2.14 | ATSus_1_2G16630 | -
5-phosphoribosylamine:diphosphate phospho-alpha-D-ribosyltransferase (glutamate-amidating) (reversible) | H2O, water + Glutamine + 5-Phosphoribosyl 1-pyrophosphate + 0.00679928 prot_G01169 → Diphosphate, Pyrophosphate + Glutamate + 5-phospho-beta-D-ribosylaminium | chloroplast | 2.4.2.14 | ATSus_1_4G42090 | -
5-phosphoribosylamine:diphosphate phospho-alpha-D-ribosyltransferase (glutamate-amidating) (reversible) | H2O, water + Glutamine + 5-Phosphoribosyl 1-pyrophosphate + 0.00647396 prot_G01141 → Diphosphate, Pyrophosphate + Glutamate + 5-phospho-beta-D-ribosylaminium | chloroplast | 2.4.2.14 | ATSus_1_4G46080 | -
N6-(1,2-dicarboxyethyl)AMP AMP-lyase (fumarate-forming) | adenylo-succinate + 1.85419 prot_G01046 → Adenosine 5-monophosphate + Fumarate | chloroplast | 4.3.2.2 | ATSus_1_4G25750 | -